AGORA2 Escherichia coli MS 107 1: Transport, periplasmatic (part 1 of 5)
Organism: Escherichia coli MS 107 1
1162 reactions.

1. 1,5-Diaminopentane diffusion extracellular to periplasm
   1,5-Diaminopentane [extracellular space] ⇌ 1,5-Diaminopentane [periplasm]

2. Lysine/Cadaverine antiporter, periplasmatic
   1,5-Diaminopentane [cytosol] + H+ [periplasm] + L-lysine [periplasm] ⇌ 1,5-Diaminopentane [periplasm] + H+ [cytosol] + L-lysine [cytosol]

3. L-lysine reversible transport via proton symport, periplasmatic
   H+ [periplasm] + L-lysine [periplasm] ⇌ H+ [cytosol] + L-lysine [cytosol]

4. L-lysine transport out via proton antiport (cytoplasm to extracellular), periplasmatic
   H+ [periplasm] + L-lysine [cytosol] → H+ [cytosol] + L-lysine [periplasm]

5. L-lysine diffusion extracellular to periplasm
   L-lysine [extracellular space] ⇌ L-lysine [periplasm]

6. 1,5-Diaminopentane (cadaverine) export, periplasmatic
   1,5-Diaminopentane [cytosol] → 1,5-Diaminopentane [periplasm]

7. 1-hydroxy S-ibuprofen-glucuronide diffusion extracellular to periplasm
   1-hydroxy S-ibuprofen-glucuronide [extracellular space] ⇌ 1-hydroxy S-ibuprofen-glucuronide [periplasm]

8. Glucuronate transport in via proton symport (in),1-hydroxy S-ibuprofen-glucuronide, periplasmatic
   1-hydroxy S-ibuprofen-glucuronide [periplasm] + H+ [periplasm] → 1-hydroxy S-ibuprofen-glucuronide [cytosol] + H+ [cytosol]

9. beta-glucuronidase reaction product export,1-hydroxy S-ibuprofen, periplasmatic
   1-hydroxy S-ibuprofen [cytosol] → 1-hydroxy S-ibuprofen [periplasm]

10. 1-hydroxy S-ibuprofen diffusion extracellular to periplasm
   1-hydroxy S-ibuprofen [extracellular space] ⇌ 1-hydroxy S-ibuprofen [periplasm]

11. 1-OH-midazolam-glucuronide diffusion extracellular to periplasm
   1-OH-midazolam-glucuronide [extracellular space] ⇌ 1-OH-midazolam-glucuronide [periplasm]

12. Glucuronate transport in via proton symport 1-OH-midazolam-glucuronide, periplasmatic
   1-OH-midazolam-glucuronide [periplasm] + H+ [periplasm] → 1-OH-midazolam-glucuronide [cytosol] + H+ [cytosol]

13. beta-glucuronidase reaction product export 1-OH-midazolam, periplasmatic
   1-OH-midazolam [cytosol] → 1-OH-midazolam [periplasm]

14. 1-OH-midazolam diffusion extracellular to periplasm
   1-OH-midazolam [extracellular space] ⇌ 1-OH-midazolam [periplasm]

15. 2-Dehydro-3-deoxy-D-gluconate diffusion extracellular to periplasm
   2-Dehydro-3-deoxy-D-gluconate [extracellular space] ⇌ 2-Dehydro-3-deoxy-D-gluconate [periplasm]

16. 2-dehydro-3-deoxy-D-gluconate transport via proton symport, reversible, periplasmatic
   2-Dehydro-3-deoxy-D-gluconate [periplasm] + H+ [periplasm] ⇌ 2-Dehydro-3-deoxy-D-gluconate [cytosol] + H+ [cytosol]

17. 2-Demethylmenaquinone 8 diffusion extracellular to periplasm
   2-Demethylmenaquinone 8 [extracellular space] ⇌ 2-Demethylmenaquinone 8 [periplasm]

18. 2-Demethylmenaquinone 8 uptake via ABC transporter, periplasmatic
   2-Demethylmenaquinone 8 [periplasm] + ATP [cytosol] + H2O [cytosol] → 2-Demethylmenaquinone 8 [cytosol] + ADP [cytosol] + H+ [cytosol] + phosphate [cytosol]

19. 2-hydroxy-atorvastatin-acyl-glucuronide diffusion extracellular to periplasm
   2-hydroxy-atorvastatin-acyl-glucuronide [extracellular space] ⇌ 2-hydroxy-atorvastatin-acyl-glucuronide [periplasm]

20. Glucuronate transport in via proton symport 2-hydroxy-atorvastatin-acyl-glucuronide, periplasmatic
   2-hydroxy-atorvastatin-acyl-glucuronide [periplasm] + H+ [periplasm] → 2-hydroxy-atorvastatin-acyl-glucuronide [cytosol] + H+ [cytosol]

21. beta-glucuronidase reaction product export 2-hydroxy-atorvastatin-acid / ortho-hydroxy-atorvastatin acid, periplasmatic
   2-hydroxy-atorvastatin-acid / ortho-hydroxy-atorvastatin acid [cytosol] → 2-hydroxy-atorvastatin-acid / ortho-hydroxy-atorvastatin acid [periplasm]

22. 2-hydroxy-atorvastatin-acid / ortho-hydroxy-atorvastatin acid diffusion extracellular to periplasm
   2-hydroxy-atorvastatin-acid / ortho-hydroxy-atorvastatin acid [extracellular space] ⇌ 2-hydroxy-atorvastatin-acid / ortho-hydroxy-atorvastatin acid [periplasm]

23. 2-hydroxy-atorvastatin-lactone-glucuronide diffusion extracellular to periplasm
   2-hydroxy-atorvastatin-lactone-glucuronide [extracellular space] ⇌ 2-hydroxy-atorvastatin-lactone-glucuronide [periplasm]

24. Glucuronate transport in via proton symport 2-hydroxy-atorvastatin-lactone-glucuronide, periplasmatic
   2-hydroxy-atorvastatin-lactone-glucuronide [periplasm] + H+ [periplasm] → 2-hydroxy-atorvastatin-lactone-glucuronide [cytosol] + H+ [cytosol]

25. beta-glucuronidase reaction product export 2-hydroxy-atorvastatin-lactone / ortho-hydroxy-atorvastatin lactone, periplasmatic
   2-hydroxy-atorvastatin-lactone / ortho-hydroxy-atorvastatin lactone [cytosol] → 2-hydroxy-atorvastatin-lactone / ortho-hydroxy-atorvastatin lactone [periplasm]

26. 2-hydroxy-atorvastatin-lactone / ortho-hydroxy-atorvastatin lactone diffusion extracellular to periplasm
   2-hydroxy-atorvastatin-lactone / ortho-hydroxy-atorvastatin lactone [extracellular space] ⇌ 2-hydroxy-atorvastatin-lactone / ortho-hydroxy-atorvastatin lactone [periplasm]

27. 2-hydroxy S-ibuprofen-glucuronide diffusion extracellular to periplasm
   2-hydroxy S-ibuprofen-glucuronide [extracellular space] ⇌ 2-hydroxy S-ibuprofen-glucuronide [periplasm]

28. Glucuronate transport in via proton symport (in),2-hydroxy S-ibuprofen-glucuronide, periplasmatic
   2-hydroxy S-ibuprofen-glucuronide [periplasm] + H+ [periplasm] → 2-hydroxy S-ibuprofen-glucuronide [cytosol] + H+ [cytosol]

29. beta-glucuronidase reaction product export,2-hydroxy-S-ibuprofen, periplasmatic
   2-hydroxy-S-ibuprofen [cytosol] → 2-hydroxy-S-ibuprofen [periplasm]

30. 2-hydroxy-S-ibuprofen diffusion extracellular to periplasm
   2-hydroxy-S-ibuprofen [extracellular space] ⇌ 2-hydroxy-S-ibuprofen [periplasm]

31. 2-Hydroxyphenylacetate diffusion extracellular to periplasm
   2-Hydroxyphenylacetate [extracellular space] ⇌ 2-Hydroxyphenylacetate [periplasm]

32. 2-Hydroxyphenylacetate transport in via proton symport reversible, periplasmatic
   2-Hydroxyphenylacetate [periplasm] + H+ [periplasm] ⇌ 2-Hydroxyphenylacetate [cytosol] + H+ [cytosol]

33. 2-Oxobutanoate diffusion extracellular to periplasm
   2-Oxobutanoate [extracellular space] ⇌ 2-Oxobutanoate [periplasm]

34. 2-Oxobutanoate transport via proton symport, reversible, periplasmatic
   2-Oxobutanoate [periplasm] + H+ [periplasm] ⇌ 2-Oxobutanoate [cytosol] + H+ [cytosol]

35. 2-Hydroxy Carbamazepine Glucuronide diffusion extracellular to periplasm
   2-Hydroxy Carbamazepine Glucuronide [extracellular space] ⇌ 2-Hydroxy Carbamazepine Glucuronide [periplasm]

36. Glucuronate transport in via proton symport 2-Hydroxy Carbamazepine Glucuronide, periplasmatic
   2-Hydroxy Carbamazepine Glucuronide [periplasm] + H+ [periplasm] → 2-Hydroxy Carbamazepine Glucuronide [cytosol] + H+ [cytosol]

37. beta-glucuronidase reaction product export 2-Hydroxycarbamazepine, periplasmatic
   2-Hydroxycarbamazepine [cytosol] → 2-Hydroxycarbamazepine [periplasm]

38. 2-Hydroxycarbamazepine diffusion extracellular to periplasm
   2-Hydroxycarbamazepine [extracellular space] ⇌ 2-Hydroxycarbamazepine [periplasm]

39. 2-Hydroxymetronidazole Glucuronide diffusion extracellular to periplasm
   2-Hydroxymetronidazole Glucuronide [extracellular space] ⇌ 2-Hydroxymetronidazole Glucuronide [periplasm]

40. Glucuronate transport in via proton symport 2-Hydroxymetronidazole Glucuronide, periplasmatic
   2-Hydroxymetronidazole Glucuronide [periplasm] + H+ [periplasm] → 2-Hydroxymetronidazole Glucuronide [cytosol] + H+ [cytosol]

41. beta-glucuronidase reaction product export 2-Hydroxymetronidazole, periplasmatic
   2-Hydroxymetronidazole [cytosol] → 2-Hydroxymetronidazole [periplasm]

42. 2-Hydroxymetronidazole diffusion extracellular to periplasm
   2-Hydroxymetronidazole [extracellular space] ⇌ 2-Hydroxymetronidazole [periplasm]

43. (3,4-dihydroxyphenyl)acetate diffusion extracellular to periplasm
   (3,4-dihydroxyphenyl)acetate [extracellular space] ⇌ (3,4-dihydroxyphenyl)acetate [periplasm]

44. (3,4-dihydroxyphenyl)acetate transport in via proton symport reversible, periplasmatic
   (3,4-dihydroxyphenyl)acetate [periplasm] + H+ [periplasm] ⇌ (3,4-dihydroxyphenyl)acetate [cytosol] + H+ [cytosol]

45. L-dopa diffusion extracellular to periplasm
   L-dopa [extracellular space] ⇌ L-dopa [periplasm]

46. L-Dopa/Dopamine antiport, periplasmatic
   L-dopa [periplasm] + Dopamine [cytosol] ⇌ L-dopa [cytosol] + Dopamine [periplasm]

47. Dopamine diffusion extracellular to periplasm
   Dopamine [extracellular space] ⇌ Dopamine [periplasm]

48. 3-hydroxy S-ibuprofen-glucuronide diffusion extracellular to periplasm
   3-hydroxy S-ibuprofen-glucuronide [extracellular space] ⇌ 3-hydroxy S-ibuprofen-glucuronide [periplasm]

49. Glucuronate transport in via proton symport (in),3-hydroxy S-ibuprofen-glucuronide, periplasmatic
   3-hydroxy S-ibuprofen-glucuronide [periplasm] + H+ [periplasm] → 3-hydroxy S-ibuprofen-glucuronide [cytosol] + H+ [cytosol]

50. beta-glucuronidase reaction product export,3-hydroxy S-ibuprofen, periplasmatic
   3-hydroxy S-ibuprofen [cytosol] → 3-hydroxy S-ibuprofen [periplasm]

51. 3-hydroxy S-ibuprofen diffusion extracellular to periplasm
   3-hydroxy S-ibuprofen [extracellular space] ⇌ 3-hydroxy S-ibuprofen [periplasm]

52. 3-Hydroxyphenylacetate diffusion extracellular to periplasm
   3-Hydroxyphenylacetate [extracellular space] ⇌ 3-Hydroxyphenylacetate [periplasm]

53. 3-Hydroxyphenylacetate transport in via proton symport reversible, periplasmatic
   3-Hydroxyphenylacetate [periplasm] + H+ [periplasm] ⇌ 3-Hydroxyphenylacetate [cytosol] + H+ [cytosol]

54. beta-glucuronidase reaction product export 3-methoxy-acetaminophen, periplasmatic
   3-methoxy-acetaminophen [cytosol] → 3-methoxy-acetaminophen [periplasm]

55. 3-methoxy-acetaminophen diffusion extracellular to periplasm
   3-methoxy-acetaminophen [extracellular space] ⇌ 3-methoxy-acetaminophen [periplasm]

56. 3-Hydroxy Carbamazepine Glucuronide diffusion extracellular to periplasm
   3-Hydroxy Carbamazepine Glucuronide [extracellular space] ⇌ 3-Hydroxy Carbamazepine Glucuronide [periplasm]

57. Glucuronate transport in via proton symport 3-Hydroxy Carbamazepine Glucuronide, periplasmatic
   3-Hydroxy Carbamazepine Glucuronide [periplasm] + H+ [periplasm] → 3-Hydroxy Carbamazepine Glucuronide [cytosol] + H+ [cytosol]

58. beta-glucuronidase reaction product export 3-Hydroxycarbamazepine, periplasmatic
   3-Hydroxycarbamazepine [cytosol] → 3-Hydroxycarbamazepine [periplasm]

59. 3-Hydroxycarbamazepine diffusion extracellular to periplasm
   3-Hydroxycarbamazepine [extracellular space] ⇌ 3-Hydroxycarbamazepine [periplasm]

60. 3-Hydroxydesloratadine Glucuronide diffusion extracellular to periplasm
   3-Hydroxydesloratadine Glucuronide [extracellular space] ⇌ 3-Hydroxydesloratadine Glucuronide [periplasm]

61. Glucuronate transport in via proton symport 3-Hydroxydesloratadine Glucuronide, periplasmatic
   3-Hydroxydesloratadine Glucuronide [periplasm] + H+ [periplasm] → 3-Hydroxydesloratadine Glucuronide [cytosol] + H+ [cytosol]

62. beta-glucuronidase reaction product export 3-Hydroxydesloratadine, periplasmatic
   3-Hydroxydesloratadine [cytosol] → 3-Hydroxydesloratadine [periplasm]

63. 3-Hydroxydesloratadine diffusion extracellular to periplasm
   3-Hydroxydesloratadine [extracellular space] ⇌ 3-Hydroxydesloratadine [periplasm]

64. 3-Hydroxy N-Desethylamiodarone Glucuronide (3-Hydroxy_MDEA_Glc) (M15) diffusion extracellular to periplasm
   3-Hydroxy N-Desethylamiodarone Glucuronide (3-Hydroxy_MDEA_Glc) (M15) [extracellular space] ⇌ 3-Hydroxy N-Desethylamiodarone Glucuronide (3-Hydroxy_MDEA_Glc) (M15) [periplasm]

65. Glucuronate transport in via proton symport 3-Hydroxy N-Desethylamiodarone Glucuronide (3-Hydroxy_MDEA_Glc) (M15), periplasmatic
   3-Hydroxy N-Desethylamiodarone Glucuronide (3-Hydroxy_MDEA_Glc) (M15) [periplasm] + H+ [periplasm] → 3-Hydroxy N-Desethylamiodarone Glucuronide (3-Hydroxy_MDEA_Glc) (M15) [cytosol] + H+ [cytosol]

66. beta-glucuronidase reaction product export 3-Hydroxy N-Desethylamiodarone (3-Hydroxy_MDEA) (M8), periplasmatic
   3-Hydroxy N-Desethylamiodarone (3-Hydroxy_MDEA) (M8) [cytosol] → 3-Hydroxy N-Desethylamiodarone (3-Hydroxy_MDEA) (M8) [periplasm]

67. 3-Hydroxy N-Desethylamiodarone (3-Hydroxy_MDEA) (M8) diffusion extracellular to periplasm
   3-Hydroxy N-Desethylamiodarone (3-Hydroxy_MDEA) (M8) [extracellular space] ⇌ 3-Hydroxy N-Desethylamiodarone (3-Hydroxy_MDEA) (M8) [periplasm]

68. 3-Hydroxymorphinan O-Glucuronide diffusion extracellular to periplasm
   3-Hydroxymorphinan O-Glucuronide [extracellular space] ⇌ 3-Hydroxymorphinan O-Glucuronide [periplasm]

69. Glucuronate transport in via proton symport 3-Hydroxymorphinan O-Glucuronide, periplasmatic
   3-Hydroxymorphinan O-Glucuronide [periplasm] + H+ [periplasm] → 3-Hydroxymorphinan O-Glucuronide [cytosol] + H+ [cytosol]

70. beta-glucuronidase reaction product export 3-Hydroxymorphinan, periplasmatic
   3-Hydroxymorphinan [cytosol] → 3-Hydroxymorphinan [periplasm]

71. 3-Hydroxymorphinan diffusion extracellular to periplasm
   3-Hydroxymorphinan [extracellular space] ⇌ 3-Hydroxymorphinan [periplasm]

72. 4-Aminobutanoate diffusion extracellular to periplasm
   4-Aminobutanoate [extracellular space] ⇌ 4-Aminobutanoate [periplasm]

73. 4-aminobutyrate reversible transport in via proton symport, irreversible, periplasmatic
   4-Aminobutanoate [periplasm] + H+ [periplasm] → 4-Aminobutanoate [cytosol] + H+ [cytosol]

74. 4-aminobutyrate/glutamate antiport, periplasmatic
   4-Aminobutanoate [cytosol] + L-glutamate [periplasm] ⇌ 4-Aminobutanoate [periplasm] + L-glutamate [cytosol]

75. 4-Aminobenzoate diffusion extracellular to periplasm
   4-Aminobenzoate [extracellular space] ⇌ 4-Aminobenzoate [periplasm]

76. 4-aminobenzoic acid transport via proton symport, periplasmatic
   4-Aminobenzoate [periplasm] + H+ [periplasm] → 4-Aminobenzoate [cytosol] + H+ [cytosol]

77. 4-Dehydroxytempol 1-O-Glucuronide diffusion extracellular to periplasm
   4-Dehydroxytempol 1-O-Glucuronide [extracellular space] ⇌ 4-Dehydroxytempol 1-O-Glucuronide [periplasm]

78. Glucuronate transport in via proton symport 4-Dehydroxytempol 1-O-Glucuronide, periplasmatic
   4-Dehydroxytempol 1-O-Glucuronide [periplasm] + H+ [periplasm] → 4-Dehydroxytempol 1-O-Glucuronide [cytosol] + H+ [cytosol]

79. beta-glucuronidase reaction product export 4-Dehydroxytempol, periplasmatic
   4-Dehydroxytempol [cytosol] → 4-Dehydroxytempol [periplasm]

80. 4-Dehydroxytempol diffusion extracellular to periplasm
   4-Dehydroxytempol [extracellular space] ⇌ 4-Dehydroxytempol [periplasm]

81. 4-OH-midazolam-glucuronide diffusion extracellular to periplasm
   4-OH-midazolam-glucuronide [extracellular space] ⇌ 4-OH-midazolam-glucuronide [periplasm]

82. Glucuronate transport in via proton symport 4-OH-midazolam-glucuronide, periplasmatic
   4-OH-midazolam-glucuronide [periplasm] + H+ [periplasm] → 4-OH-midazolam-glucuronide [cytosol] + H+ [cytosol]

83. (4-hydroxyphenyl)acetaldehyde diffusion extracellular to periplasm
   (4-hydroxyphenyl)acetaldehyde [extracellular space] ⇌ (4-hydroxyphenyl)acetaldehyde [periplasm]

84. (4-hydroxyphenyl)acetaldehyde transport in via proton symport reversible, periplasmatic
   (4-hydroxyphenyl)acetaldehyde [periplasm] + H+ [periplasm] ⇌ (4-hydroxyphenyl)acetaldehyde [cytosol] + H+ [cytosol]

85. beta-glucuronidase reaction product export 4-OH-midazolam, periplasmatic
   4-OH-midazolam [cytosol] → 4-OH-midazolam [periplasm]

86. 4-OH-midazolam diffusion extracellular to periplasm
   4-OH-midazolam [extracellular space] ⇌ 4-OH-midazolam [periplasm]

87. 4-Hydroxydiclofenac Glucuronide diffusion extracellular to periplasm
   4-Hydroxydiclofenac Glucuronide [extracellular space] ⇌ 4-Hydroxydiclofenac Glucuronide [periplasm]

88. Glucuronate transport in via proton symport 4-Hydroxydiclofenac Glucuronide, periplasmatic
   4-Hydroxydiclofenac Glucuronide [periplasm] + H+ [periplasm] → 4-Hydroxydiclofenac Glucuronide [cytosol] + H+ [cytosol]

89. beta-glucuronidase reaction product export 4-Hydroxydiclofenac, periplasmatic
   4-Hydroxydiclofenac [cytosol] → 4-Hydroxydiclofenac [periplasm]

90. 4-Hydroxydiclofenac diffusion extracellular to periplasm
   4-Hydroxydiclofenac [extracellular space] ⇌ 4-Hydroxydiclofenac [periplasm]

91. 4-Hydroxybenzyl Ketoprofen Glucuronide diffusion extracellular to periplasm
   4-Hydroxybenzyl Ketoprofen Glucuronide [extracellular space] ⇌ 4-Hydroxybenzyl Ketoprofen Glucuronide [periplasm]

92. Glucuronate transport in via proton symport 4-Hydroxybenzyl Ketoprofen Glucuronide, periplasmatic
   4-Hydroxybenzyl Ketoprofen Glucuronide [periplasm] + H+ [periplasm] → 4-Hydroxybenzyl Ketoprofen Glucuronide [cytosol] + H+ [cytosol]

93. beta-glucuronidase reaction product export 4-Hydroxybenzyl Ketoprofen, periplasmatic
   4-Hydroxybenzyl Ketoprofen [cytosol] → 4-Hydroxybenzyl Ketoprofen [periplasm]

94. 4-Hydroxybenzyl Ketoprofen diffusion extracellular to periplasm
   4-Hydroxybenzyl Ketoprofen [extracellular space] ⇌ 4-Hydroxybenzyl Ketoprofen [periplasm]

95. 4-Hydroxy Levamisole Glucuronide diffusion extracellular to periplasm
   4-Hydroxy Levamisole Glucuronide [extracellular space] ⇌ 4-Hydroxy Levamisole Glucuronide [periplasm]

96. Glucuronate transport in via proton symport 4-Hydroxy Levamisole Glucuronide, periplasmatic
   4-Hydroxy Levamisole Glucuronide [periplasm] + H+ [periplasm] → 4-Hydroxy Levamisole Glucuronide [cytosol] + H+ [cytosol]

97. beta-glucuronidase reaction product export 4-Hydroxy Levamisole (M1), periplasmatic
   4-Hydroxy Levamisole (M1) [cytosol] → 4-Hydroxy Levamisole (M1) [periplasm]

98. 4-Hydroxy Levamisole (M1) diffusion extracellular to periplasm
   4-Hydroxy Levamisole (M1) [extracellular space] ⇌ 4-Hydroxy Levamisole (M1) [periplasm]

99. 4-Hydroxymethamphetamine Glucuronide diffusion extracellular to periplasm
   4-Hydroxymethamphetamine Glucuronide [extracellular space] ⇌ 4-Hydroxymethamphetamine Glucuronide [periplasm]

100. Glucuronate transport in via proton symport 4-Hydroxymethamphetamine Glucuronide, periplasmatic
   4-Hydroxymethamphetamine Glucuronide [periplasm] + H+ [periplasm] → 4-Hydroxymethamphetamine Glucuronide [cytosol] + H+ [cytosol]

101. beta-glucuronidase reaction product export 4-Hydroxymethamphetamine, periplasmatic
   4-Hydroxymethamphetamine [cytosol] → 4-Hydroxymethamphetamine [periplasm]

102. 4-Hydroxymethamphetamine diffusion extracellular to periplasm
   4-Hydroxymethamphetamine [extracellular space] ⇌ 4-Hydroxymethamphetamine [periplasm]

103. 4-Hydroxypropranolol Glucuronide diffusion extracellular to periplasm
   4-Hydroxypropranolol Glucuronide [extracellular space] ⇌ 4-Hydroxypropranolol Glucuronide [periplasm]

104. Glucuronate transport in via proton symport 4-Hydroxypropranolol Glucuronide, periplasmatic
   4-Hydroxypropranolol Glucuronide [periplasm] + H+ [periplasm] → 4-Hydroxypropranolol Glucuronide [cytosol] + H+ [cytosol]

105. beta-glucuronidase reaction product export 4-Hydroxypropanolol, periplasmatic
   4-Hydroxypropanolol [cytosol] → 4-Hydroxypropanolol [periplasm]

106. 4-Hydroxypropanolol diffusion extracellular to periplasm
   4-Hydroxypropanolol [extracellular space] ⇌ 4-Hydroxypropanolol [periplasm]

107. 4-Hydroxy Triazolam Glucuronide diffusion extracellular to periplasm
   4-Hydroxy Triazolam Glucuronide [extracellular space] ⇌ 4-Hydroxy Triazolam Glucuronide [periplasm]

108. Glucuronate transport in via proton symport 4-Hydroxy Triazolam Glucuronide, periplasmatic
   4-Hydroxy Triazolam Glucuronide [periplasm] + H+ [periplasm] → 4-Hydroxy Triazolam Glucuronide [cytosol] + H+ [cytosol]

109. beta-glucuronidase reaction product export 4-Hydroxytriazolam, periplasmatic
   4-Hydroxytriazolam [cytosol] → 4-Hydroxytriazolam [periplasm]

110. 4-Hydroxytriazolam diffusion extracellular to periplasm
   4-Hydroxytriazolam [extracellular space] ⇌ 4-Hydroxytriazolam [periplasm]

111. 4-Hydroxyvoriconazole Glucuronide diffusion extracellular to periplasm
   4-Hydroxyvoriconazole Glucuronide [extracellular space] ⇌ 4-Hydroxyvoriconazole Glucuronide [periplasm]

112. Glucuronate transport in via proton symport 4-Hydroxyvoriconazole Glucuronide, periplasmatic
   4-Hydroxyvoriconazole Glucuronide [periplasm] + H+ [periplasm] → 4-Hydroxyvoriconazole Glucuronide [cytosol] + H+ [cytosol]

113. beta-glucuronidase reaction product export 4-Hydroxyvoriconazole, periplasmatic
   4-Hydroxyvoriconazole [cytosol] → 4-Hydroxyvoriconazole [periplasm]

114. 4-Hydroxyvoriconazole diffusion extracellular to periplasm
   4-Hydroxyvoriconazole [extracellular space] ⇌ 4-Hydroxyvoriconazole [periplasm]

115. 5-aminosalicylic acid (Mesalamine) diffusion extracellular to periplasm
   5-Aminosalicylic Acid (Mesalamine) [extracellular space] ⇌ 5-Aminosalicylic Acid (Mesalamine) [periplasm]

116. 5-aminosalicylic acid permease, periplasmatic
   5-Aminosalicylic Acid (Mesalamine) [periplasm] ⇌ 5-Aminosalicylic Acid (Mesalamine) [cytosol]

117. 5-Fluorouracil diffusion extracellular to periplasm
   5-Fluorouracil [extracellular space] ⇌ 5-Fluorouracil [periplasm]

118. 5-Fluorouracil transport via Faciliated Diffusion, periplasmatic
   5-Fluorouracil [periplasm] ⇌ 5-Fluorouracil [cytosol]

119. 5-Methyltetrahydrofolate diffusion extracellular to periplasm
   5-Methyltetrahydrofolate [extracellular space] ⇌ 5-Methyltetrahydrofolate [periplasm]

120. 5-hydroxy-fluvastatin-glucuronide diffusion extracellular to periplasm
   5-hydroxy-fluvastatin-glucuronide [extracellular space] ⇌ 5-hydroxy-fluvastatin-glucuronide [periplasm]

121. Glucuronate transport in via proton symport 5-hydroxy-fluvastatin-glucuronide, periplasmatic
   5-hydroxy-fluvastatin-glucuronide [periplasm] + H+ [periplasm] → 5-hydroxy-fluvastatin-glucuronide [cytosol] + H+ [cytosol]

122. beta-glucuronidase reaction product export 5-hydroxy-fluvastatin, periplasmatic
   5-hydroxy-fluvastatin [cytosol] → 5-hydroxy-fluvastatin [periplasm]

123. 5-hydroxy-fluvastatin diffusion extracellular to periplasm
   5-hydroxy-fluvastatin [extracellular space] ⇌ 5-hydroxy-fluvastatin [periplasm]

124. 5-Hydroxy-Sulfapyridine-O-Glucuronide diffusion extracellular to periplasm
   5-Hydroxy-Sulfapyridine-O-Glucuronide [extracellular space] ⇌ 5-Hydroxy-Sulfapyridine-O-Glucuronide [periplasm]

125. Glucuronate transport in via proton symport 5-Hydroxy-Sulfapyridine-O-Glucuronide, periplasmatic
   5-Hydroxy-Sulfapyridine-O-Glucuronide [periplasm] + H+ [periplasm] → 5-Hydroxy-Sulfapyridine-O-Glucuronide [cytosol] + H+ [cytosol]

126. beta-glucuronidase reaction product export 5-Hydroxy-Sulfapyridine, periplasmatic
   5-Hydroxy-Sulfapyridine [cytosol] → 5-Hydroxy-Sulfapyridine [periplasm]

127. 5-Hydroxy-Sulfapyridine diffusion extracellular to periplasm
   5-Hydroxy-Sulfapyridine [extracellular space] ⇌ 5-Hydroxy-Sulfapyridine [periplasm]

128. 6-beta-OH-gliclazide-glucuronide diffusion extracellular to periplasm
   6-beta-OH-gliclazide-glucuronide [extracellular space] ⇌ 6-beta-OH-gliclazide-glucuronide [periplasm]

129. Glucuronate transport in via proton symport 6-beta-OH-gliclazide-glucuronide, periplasmatic
   6-beta-OH-gliclazide-glucuronide [periplasm] + H+ [periplasm] → 6-beta-OH-gliclazide-glucuronide [cytosol] + H+ [cytosol]

130. beta-glucuronidase reaction product export 6-beta-OH-gliclazide, periplasmatic
   6-beta-OH-gliclazide [cytosol] → 6-beta-OH-gliclazide [periplasm]

131. 6-beta-OH-gliclazide diffusion extracellular to periplasm
   6-beta-OH-gliclazide [extracellular space] ⇌ 6-beta-OH-gliclazide [periplasm]

132. 6-hydroxy-fluvastatin-glucuronide diffusion extracellular to periplasm
   6-hydroxy-fluvastatin-glucuronide [extracellular space] ⇌ 6-hydroxy-fluvastatin-glucuronide [periplasm]

133. Glucuronate transport in via proton symport 6-hydroxy-fluvastatin-glucuronide, periplasmatic
   6-hydroxy-fluvastatin-glucuronide [periplasm] + H+ [periplasm] → 6-hydroxy-fluvastatin-glucuronide [cytosol] + H+ [cytosol]

134. beta-glucuronidase reaction product export 6-hydroxy-fluvastatin, periplasmatic
   6-hydroxy-fluvastatin [cytosol] → 6-hydroxy-fluvastatin [periplasm]

135. 6-hydroxy-fluvastatin diffusion extracellular to periplasm
   6-hydroxy-fluvastatin [extracellular space] ⇌ 6-hydroxy-fluvastatin [periplasm]

136. 7-Aminoclonazepam diffusion extracellular to periplasm
   7-Aminoclonazepam [extracellular space] ⇌ 7-Aminoclonazepam [periplasm]

137. 7-beta-OH-gliclazide-glucuronide diffusion extracellular to periplasm
   7-beta-OH-gliclazide-glucuronide [extracellular space] ⇌ 7-beta-OH-gliclazide-glucuronide [periplasm]

138. Glucuronate transport in via proton symport (in),7-beta-OH-gliclazide-glucuronide, periplasmatic
   7-beta-OH-gliclazide-glucuronide [periplasm] + H+ [periplasm] → 7-beta-OH-gliclazide-glucuronide [cytosol] + H+ [cytosol]

139. beta-glucuronidase reaction product export,7-beta-OH-gliclazide, periplasmatic
   7-beta-OH-gliclazide [cytosol] → 7-beta-OH-gliclazide [periplasm]

140. 7-beta-OH-gliclazide diffusion extracellular to periplasm
   7-beta-OH-gliclazide [extracellular space] ⇌ 7-beta-OH-gliclazide [periplasm]

141. 7-Dehydrochenodeoxycholate diffusion extracellular to periplasm
   7-Dehydrochenodeoxycholate [extracellular space] ⇌ 7-Dehydrochenodeoxycholate [periplasm]

142. 3alpha,12alpha-Dihydroxy-7-oxo-5beta-cholanate diffusion extracellular to periplasm
   3alpha,12alpha-Dihydroxy-7-oxo-5beta-cholanate [extracellular space] ⇌ 3alpha,12alpha-Dihydroxy-7-oxo-5beta-cholanate [periplasm]

143. Bile acid transport, 7-Dehydrocholate, periplasmatic
   3alpha,12alpha-Dihydroxy-7-oxo-5beta-cholanate [periplasm] + H+ [periplasm] ⇌ 3alpha,12alpha-Dihydroxy-7-oxo-5beta-cholanate [cytosol] + H+ [cytosol]

144. 7-hydroxy-Efavirenz Glucuronide diffusion extracellular to periplasm
   7-hydroxy-Efavirenz Glucuronide [extracellular space] ⇌ 7-hydroxy-Efavirenz Glucuronide [periplasm]

145. Glucuronate transport in via proton symport 7-hydroxy-Efavirenz Glucuronide, periplasmatic
   7-hydroxy-Efavirenz Glucuronide [periplasm] + H+ [periplasm] → 7-hydroxy-Efavirenz Glucuronide [cytosol] + H+ [cytosol]

146. beta-glucuronidase reaction product export 7-hydroxy-Efavirenz, periplasmatic
   7-hydroxy-Efavirenz [cytosol] → 7-hydroxy-Efavirenz [periplasm]

147. 7-hydroxy-Efavirenz diffusion extracellular to periplasm
   7-hydroxy-Efavirenz [extracellular space] ⇌ 7-hydroxy-Efavirenz [periplasm]

148. 8,14-Dihydroxyefavirenz Glucuronide diffusion extracellular to periplasm
   8,14-Dihydroxyefavirenz Glucuronide [extracellular space] ⇌ 8,14-Dihydroxyefavirenz Glucuronide [periplasm]

149. Glucuronate transport in via proton symport 8 14-Dihydroxyefavirenz Glucuronide, periplasmatic
   8,14-Dihydroxyefavirenz Glucuronide [periplasm] + H+ [periplasm] → 8,14-Dihydroxyefavirenz Glucuronide [cytosol] + H+ [cytosol]

150. beta-glucuronidase reaction product export 8 14-Dihydroxyefavirenz, periplasmatic
   8,14-Dihydroxyefavirenz [cytosol] → 8,14-Dihydroxyefavirenz [periplasm]

151. 8,14-Dihydroxyefavirenz diffusion extracellular to periplasm
   8,14-Dihydroxyefavirenz [extracellular space] ⇌ 8,14-Dihydroxyefavirenz [periplasm]

152. 8-hydroxy-Efavirenz Glucuronide diffusion extracellular to periplasm
   8-hydroxy-Efavirenz Glucuronide [extracellular space] ⇌ 8-hydroxy-Efavirenz Glucuronide [periplasm]

153. Glucuronate transport in via proton symport 8-hydroxy-Efavirenz Glucuronide, periplasmatic
   8-hydroxy-Efavirenz Glucuronide [periplasm] + H+ [periplasm] → 8-hydroxy-Efavirenz Glucuronide [cytosol] + H+ [cytosol]

154. beta-glucuronidase reaction product export 8-hydroxy-Efavirenz, periplasmatic
   8-hydroxy-Efavirenz [cytosol] → 8-hydroxy-Efavirenz [periplasm]

155. 8-hydroxy-Efavirenz diffusion extracellular to periplasm
   8-hydroxy-Efavirenz [extracellular space] ⇌ 8-hydroxy-Efavirenz [periplasm]

156. N-Acetyl-5-Aminosalicylic Acid permease, periplasmatic
   N-Acetyl-5-Aminosalicylic Acid [cytosol] ⇌ N-Acetyl-5-Aminosalicylic Acid [periplasm]

157. N-Acetyl-5-Aminosalicylic Acid diffusion extracellular to periplasm
   N-Acetyl-5-Aminosalicylic Acid [extracellular space] ⇌ N-Acetyl-5-Aminosalicylic Acid [periplasm]

158. acetaldehyde diffusion extracellular to periplasm
   Acetaldehyde [extracellular space] ⇌ Acetaldehyde [periplasm]

159. Acetaldehyde Reversible Transport, periplasmatic
   Acetaldehyde [periplasm] ⇌ Acetaldehyde [cytosol]

160. N-acetyl-D-glucosamine diffusion extracellular to periplasm
   N-acetyl-D-glucosamine [extracellular space] ⇌ N-acetyl-D-glucosamine [periplasm]

161. N-Acetyl-D-glucosamine transport via PEP:Pyr PTS, periplasmatic
   N-acetyl-D-glucosamine [periplasm] + Phosphoenolpyruvate [cytosol] → N-acetyl-D-glucosamine 6-phosphate(2-) [cytosol] + Pyruvate [cytosol]

162. N-Acetylisoniazid permease, periplasmatic
   N-Acetylisoniazid [cytosol] ⇌ N-Acetylisoniazid [periplasm]

163. N-Acetylisoniazid diffusion extracellular to periplasm
   N-Acetylisoniazid [extracellular space] ⇌ N-Acetylisoniazid [periplasm]

164. Acetaminophen glucuronide diffusion extracellular to periplasm
   Acetaminophen glucuronide [extracellular space] ⇌ Acetaminophen glucuronide [periplasm]

165. Glucuronate transport in via proton symport Acetaminophen glucuronide, periplasmatic
   Acetaminophen glucuronide [periplasm] + H+ [periplasm] → Acetaminophen glucuronide [cytosol] + H+ [cytosol]

166. Acetaminophen Glucuronide diffusion extracellular to periplasm
   Acetaminophen Glucuronide [extracellular space] ⇌ Acetaminophen Glucuronide [periplasm]

167. Glucuronate transport in via proton symport Acetaminophen Glucuronide, periplasmatic
   Acetaminophen Glucuronide [periplasm] + H+ [periplasm] → Acetaminophen Glucuronide [cytosol] + H+ [cytosol]

168. beta-glucuronidase reaction product export Acetaminophen, periplasmatic
   acetaminophen/ paracetamol [cytosol] → acetaminophen/ paracetamol [periplasm]

169. acetaminophen/ paracetamol diffusion extracellular to periplasm
   acetaminophen/ paracetamol [extracellular space] ⇌ acetaminophen/ paracetamol [periplasm]

170. Acetyl 4-Aminobenzoylglycine Glucuronide diffusion extracellular to periplasm
   Acetyl 4-Aminobenzoylglycine Glucuronide [extracellular space] ⇌ Acetyl 4-Aminobenzoylglycine Glucuronide [periplasm]

171. Glucuronate transport in via proton symport Acetyl 4-Aminobenzoylglycine Glucuronide, periplasmatic
   Acetyl 4-Aminobenzoylglycine Glucuronide [periplasm] + H+ [periplasm] → Acetyl 4-Aminobenzoylglycine Glucuronide [cytosol] + H+ [cytosol]

172. beta-glucuronidase reaction product export Acetyl 4-Aminobenzoylglycine, periplasmatic
   Acetyl 4-Aminobenzoylglycine [cytosol] → Acetyl 4-Aminobenzoylglycine [periplasm]

173. Acetyl 4-Aminobenzoylglycine diffusion extracellular to periplasm
   Acetyl 4-Aminobenzoylglycine [extracellular space] ⇌ Acetyl 4-Aminobenzoylglycine [periplasm]

174. acetate diffusion extracellular to periplasm
   Acetate [extracellular space] ⇌ Acetate [periplasm]

175. acetate transporter, periplasmatic
   Acetate [periplasm] ⇌ Acetate [cytosol]

176. Adenosine diffusion extracellular to periplasm
   Adenosine [extracellular space] ⇌ Adenosine [periplasm]

177. Adenosine Transport Cnt3, periplasmatic
   Adenosine [periplasm] + H+ [periplasm] ⇌ Adenosine [cytosol] + H+ [cytosol]

178. Adenosylcobalamin diffusion extracellular to periplasm
   Adenosylcobalamin [extracellular space] ⇌ Adenosylcobalamin [periplasm]

179. Adenosylcobalamin transport via ABC system, periplasmatic
   Adenosylcobalamin [periplasm] + ATP [cytosol] + H2O [cytosol] → Adenosylcobalamin [cytosol] + ADP [cytosol] + H+ [cytosol] + phosphate [cytosol]

180. Release of B12 by SIMPle Diffusion, periplasmatic
   Adenosylcobalamin [cytosol] → Adenosylcobalamin [periplasm]

181. 2-Oxoglutarate diffusion extracellular to periplasm
   2-Oxoglutarate [extracellular space] ⇌ 2-Oxoglutarate [periplasm]

182. 2-oxoglutarate reversible transport via symport, periplasmatic
   2-Oxoglutarate [periplasm] + H+ [periplasm] ⇌ 2-Oxoglutarate [cytosol] + H+ [cytosol]

183. L-alanyl-L-aspartate diffusion extracellular to periplasm
   L-alanyl-L-aspartate [extracellular space] ⇌ L-alanyl-L-aspartate [periplasm]

184. L-alanyl-L-aspartate transport via ABC system, periplasmatic
   L-alanyl-L-aspartate [periplasm] + ATP [cytosol] + H2O [cytosol] → ADP [cytosol] + L-alanyl-L-aspartate [cytosol] + H+ [cytosol] + phosphate [cytosol]

185. L-alanyl-L-glutamine diffusion extracellular to periplasm
   L-alanyl-L-glutamine [extracellular space] ⇌ L-alanyl-L-glutamine [periplasm]

186. L-alanyl-L-glutamine transport via ABC system, periplasmatic
   L-alanyl-L-glutamine [periplasm] + ATP [cytosol] + H2O [cytosol] → ADP [cytosol] + L-alanyl-L-glutamine [cytosol] + H+ [cytosol] + phosphate [cytosol]

187. L-alanyl-L-glutamate diffusion extracellular to periplasm
   L-alanyl-L-glutamate [extracellular space] ⇌ L-alanyl-L-glutamate [periplasm]

188. L-alanyl-L-glutamate transport via ABC system, periplasmatic
   L-alanyl-L-glutamate [periplasm] + ATP [cytosol] + H2O [cytosol] → ADP [cytosol] + L-alanyl-L-glutamate [cytosol] + H+ [cytosol] + phosphate [cytosol]

189. L-alanylglycine diffusion extracellular to periplasm
   L-alanylglycine [extracellular space] ⇌ L-alanylglycine [periplasm]

190. L-alanylglycine transport via ABC system, periplasmatic
   L-alanylglycine [periplasm] + ATP [cytosol] + H2O [cytosol] → ADP [cytosol] + L-alanylglycine [cytosol] + H+ [cytosol] + phosphate [cytosol]

191. L-alanyl-L-histidine diffusion extracellular to periplasm
   L-alanyl-L-histidine [extracellular space] ⇌ L-alanyl-L-histidine [periplasm]

192. L-alanyl-L-histidine transport via ABC system, periplasmatic
   L-alanyl-L-histidine [periplasm] + ATP [cytosol] + H2O [cytosol] → ADP [cytosol] + L-alanyl-L-histidine [cytosol] + H+ [cytosol] + phosphate [cytosol]

193. L-alanyl-L-leucine diffusion extracellular to periplasm
   L-alanyl-L-leucine [extracellular space] ⇌ L-alanyl-L-leucine [periplasm]

194. L-alanyl-L-leucine transport via ABC system, periplasmatic
   L-alanyl-L-leucine [periplasm] + ATP [cytosol] + H2O [cytosol] → ADP [cytosol] + L-alanyl-L-leucine [cytosol] + H+ [cytosol] + phosphate [cytosol]

195. L-alanyl-L-threonine diffusion extracellular to periplasm
   L-alanyl-L-threonine [extracellular space] ⇌ L-alanyl-L-threonine [periplasm]

196. L-alanyl-L-threonine transport via ABC system, periplasmatic
   L-alanyl-L-threonine [periplasm] + ATP [cytosol] + H2O [cytosol] → ADP [cytosol] + L-alanyl-L-threonine [cytosol] + H+ [cytosol] + phosphate [cytosol]

197. D-alanine diffusion extracellular to periplasm
   D-alanine [extracellular space] ⇌ D-alanine [periplasm]

198. D-Alanine Transport via Proton Symport, periplasmatic
   D-alanine [periplasm] + H+ [periplasm] ⇌ D-alanine [cytosol] + H+ [cytosol]

199. L-alanine diffusion extracellular to periplasm
   L-alanine [extracellular space] ⇌ L-alanine [periplasm]

200. Transport of Alanine via Pat4, periplasmatic
   L-alanine [periplasm] ⇌ L-alanine [cytosol]

201. L-alanine transport in via proton symport, periplasmatic
   L-alanine [periplasm] + H+ [periplasm] → L-alanine [cytosol] + H+ [cytosol]

202. Allantoin diffusion extracellular to periplasm
   Allantoin [extracellular space] ⇌ Allantoin [periplasm]

203. Allatoin transport in via proton symport, periplasmatic
   Allantoin [periplasm] + H+ [periplasm] ⇌ Allantoin [cytosol] + H+ [cytosol]

204. 4-Hydroxyalprazolam Glucuronide diffusion extracellular to periplasm
   4-Hydroxyalprazolam Glucuronide [extracellular space] ⇌ 4-Hydroxyalprazolam Glucuronide [periplasm]

205. Glucuronate transport in via proton symport 4-Hydroxyalprazolam Glucuronide, periplasmatic
   4-Hydroxyalprazolam Glucuronide [periplasm] + H+ [periplasm] → 4-Hydroxyalprazolam Glucuronide [cytosol] + H+ [cytosol]

206. beta-glucuronidase reaction product export 4-Hydroxyalprazolam, periplasmatic
   4-Hydroxyalprazolam [cytosol] → 4-Hydroxyalprazolam [periplasm]

207. 4-Hydroxyalprazolam diffusion extracellular to periplasm
   4-Hydroxyalprazolam [extracellular space] ⇌ 4-Hydroxyalprazolam [periplasm]

208. Alpha-Hydroxyalprazolam Glucuronide diffusion extracellular to periplasm
   Alpha-Hydroxyalprazolam Glucuronide [extracellular space] ⇌ Alpha-Hydroxyalprazolam Glucuronide [periplasm]

209. Glucuronate transport in via proton symport Alpha-Hydroxyalprazolam Glucuronide, periplasmatic
   Alpha-Hydroxyalprazolam Glucuronide [periplasm] + H+ [periplasm] → Alpha-Hydroxyalprazolam Glucuronide [cytosol] + H+ [cytosol]

210. beta-glucuronidase reaction product export Alpha-Hydroxyalprazolam, periplasmatic
   Alpha-Hydroxyalprazolam [cytosol] → Alpha-Hydroxyalprazolam [periplasm]

211. Alpha-Hydroxyalprazolam diffusion extracellular to periplasm
   Alpha-Hydroxyalprazolam [extracellular space] ⇌ Alpha-Hydroxyalprazolam [periplasm]

212. Desmethylalfentanil Glucuronide (AM14 Glucuronide) diffusion extracellular to periplasm
   Desmethylalfentanil Glucuronide (AM14 Glucuronide) [extracellular space] ⇌ Desmethylalfentanil Glucuronide (AM14 Glucuronide) [periplasm]

213. Glucuronate transport in via proton symport Desmethylalfentanil Glucuronide (AM14 Glucuronide), periplasmatic
   Desmethylalfentanil Glucuronide (AM14 Glucuronide) [periplasm] + H+ [periplasm] → Desmethylalfentanil Glucuronide (AM14 Glucuronide) [cytosol] + H+ [cytosol]

214. beta-glucuronidase reaction product export Desmethylalfentanil (AM14), periplasmatic
   Desmethylalfentanil (AM14) [cytosol] → Desmethylalfentanil (AM14) [periplasm]

215. Desmethylalfentanil (AM14) diffusion extracellular to periplasm
   Desmethylalfentanil (AM14) [extracellular space] ⇌ Desmethylalfentanil (AM14) [periplasm]